One subsystem of 382_genome (pavan-kumar-s/community_modelling), a genome-scale metabolic model of an organism or community that the file does not name: 19 reactions and 4 genes.

1. Succinyl-CoA:acetyl-CoA C-acyltransferase, EC 2.3.1.16
   CoA + 3-Oxoadipyl-CoA → Acetyl-CoA + Succinyl-CoA  (cytosol)
   Genes: NODE_1_1004369_1003062 or NODE_1_2610242_2609082 or NODE_1_875269_876444 or NODE_1_1499623_1498448

2. acetyl-CoA:propanoyl-CoA 2-C-acetyltransferase, EC 2.3.1.16
   Acetyl-CoA + Propionyl-CoA ⇌ CoA + 2-Methylacetoacetyl-CoA  (cytosol)
   Genes: NODE_1_1004369_1003062 or NODE_1_2610242_2609082 or NODE_1_875269_876444 or NODE_1_1499623_1498448

3. butanoyl-CoA:acetyl-CoA C-butanoyltransferase, EC 2.3.1.16, 2.3.1.9
   Acetyl-CoA + Butyryl-CoA ⇌ CoA + 3-Oxohexanoyl-CoA  (cytosol)
   Genes: NODE_1_2610242_2609082 or NODE_1_1004369_1003062 or NODE_1_875269_876444 or NODE_1_1499623_1498448

4. Octanoyl-CoA:acetyl-CoA C-acyltransferase, EC 2.3.1.16
   Acetyl-CoA + Octanoyl-CoA ⇌ CoA + 3-Oxodecanoyl-CoA  (cytosol)
   Genes: NODE_1_1004369_1003062 or NODE_1_2610242_2609082 or NODE_1_875269_876444 or NODE_1_1499623_1498448

5. myristoyl-CoA:acetylCoA C-myristoyltransferase, EC 2.3.1.16
   Acetyl-CoA + Myristoyl-CoA ⇌ CoA + 3-Oxopalmitoyl-CoA  (cytosol)
   Genes: NODE_1_1004369_1003062 or NODE_1_2610242_2609082 or NODE_1_875269_876444 or NODE_1_1499623_1498448

6. Decanoyl-CoA:acetyl-CoA C-acyltransferase, EC 2.3.1.16
   Acetyl-CoA + Decanoyl-CoA ⇌ CoA + 3-Oxododecanoyl-CoA  (cytosol)
   Genes: NODE_1_1004369_1003062 or NODE_1_2610242_2609082 or NODE_1_875269_876444 or NODE_1_1499623_1498448

7. Hexanoyl-CoA:acetyl-CoA C-acyltransferase, EC 2.3.1.16
   Acetyl-CoA + Hexanoyl-CoA ⇌ CoA + 3-Oxooctanoyl-CoA  (cytosol)
   Genes: NODE_1_1004369_1003062 or NODE_1_2610242_2609082 or NODE_1_875269_876444 or NODE_1_1499623_1498448

8. rxn03796, EC 2.3.1.16
   CoA + Benzoyl acetyl-CoA ⇌ H+ + Acetyl-CoA + Benzoyl-CoA  (cytosol)
   Genes: NODE_1_1004369_1003062 or NODE_1_2610242_2609082 or NODE_1_875269_876444 or NODE_1_1499623_1498448

9. Acyl-CoA:acetyl-CoA C-acyltransferase, EC 2.3.1.16
   Acetyl-CoA + Acyl-CoA ⇌ CoA + 3-Oxoacyl-CoA  (cytosol)
   Genes: NODE_1_1004369_1003062 or NODE_1_2610242_2609082 or NODE_1_875269_876444 or NODE_1_1499623_1498448

10. Lauroyl-CoA:acetyl-CoA C-acyltransferase, EC 2.3.1.16
   Acetyl-CoA + Lauroyl-CoA ⇌ CoA + 3-Oxotetradecanoyl-CoA  (cytosol)
   Genes: NODE_1_1004369_1003062 or NODE_1_2610242_2609082 or NODE_1_875269_876444 or NODE_1_1499623_1498448

11. rxn07681, EC 2.3.1.16
   Acetyl-CoA + OPC6-CoA ⇌ CoA + 3-Oxo-OPC8-CoA  (cytosol)
   Genes: NODE_1_1004369_1003062 or NODE_1_2610242_2609082 or NODE_1_875269_876444 or NODE_1_1499623_1498448

12. rxn07685, EC 2.3.1.16
   Acetyl-CoA + OPC4-CoA ⇌ CoA + 3-Oxo-OPC6-CoA  (cytosol)
   Genes: NODE_1_1004369_1003062 or NODE_1_2610242_2609082 or NODE_1_875269_876444 or NODE_1_1499623_1498448

13. rxn07689, EC 2.3.1.16
   Acetyl-CoA + (+)-7-Isojasmonic acid CoA ⇌ CoA + 3-Oxo-OPC4-CoA  (cytosol)
   Genes: NODE_1_1004369_1003062 or NODE_1_2610242_2609082 or NODE_1_875269_876444 or NODE_1_1499623_1498448

14. rxn07727, EC 2.3.1.16
   Acetyl-CoA + (4Z,7Z,10Z,13Z,16Z,19Z)-Docosahexaenoyl-CoA ⇌ CoA + (6Z,9Z,12Z,15Z,18Z,21Z)-3-Oxotetracosahexa-6,9,12,15,18,21-enoyl-CoA  (cytosol)
   Genes: NODE_1_1004369_1003062 or NODE_1_2610242_2609082 or NODE_1_875269_876444 or NODE_1_1499623_1498448

15. rxn07743, EC 2.3.1.16
   Acetyl-CoA + (4Z,7Z,10Z,13Z,16Z)-Docosapentaenoyl-CoA ⇌ CoA + (6Z,9Z,12Z,15Z,18Z)-3-Oxotetracosapenta-6,9,12,15,18-enoyl-CoA  (cytosol)
   Genes: NODE_1_1004369_1003062 or NODE_1_2610242_2609082 or NODE_1_875269_876444 or NODE_1_1499623_1498448

16. 7-methyl-3-oxo-6-octenoyl-CoA:acetyl-CoA C-acyltransferase, EC 2.3.1.16
   CoA + 7-Methyl-3-oxo-6-octenoyl-CoA ⇌ Acetyl-CoA + 5-Methylhex-4-enoyl-CoA  (cytosol)
   Genes: NODE_1_1004369_1003062 or NODE_1_2610242_2609082 or NODE_1_875269_876444 or NODE_1_1499623_1498448

17. 3-methylcrotonyl-CoA:acetyl-CoA C-acyltransferase, EC 2.3.1.16
   CoA + 5-Methyl-3-oxo-4-hexenoyl-CoA ⇌ H+ + Acetyl-CoA + Dimethylacryloyl-CoA  (cytosol)
   Genes: NODE_1_1004369_1003062 or NODE_1_2610242_2609082 or NODE_1_875269_876444 or NODE_1_1499623_1498448

18. acetyl-CoA C-acyltransferase, putative / 3-ketoacyl-CoA thiolase, putative, EC 2.3.1.16
   CoA + 3alpha,7alpha-Dihydroxy-5beta-24-oxocholestanoyl-CoA → Propionyl-CoA + Chenodeoxyglycocholoyl-CoA  (cytosol)
   Genes: NODE_1_1004369_1003062 or NODE_1_2610242_2609082 or NODE_1_875269_876444 or NODE_1_1499623_1498448

19. 3-ketoacyl-CoA thiolase, EC 2.3.1.16
   CoA + 3-Oxostearoyl-CoA → H+ + Acetyl-CoA + Palmitoyl-CoA  (cytosol)
   Genes: NODE_1_1004369_1003062 or NODE_1_2610242_2609082 or NODE_1_875269_876444 or NODE_1_1499623_1498448

Subsystem: fatty acid beta-oxidation (peroxisome, yeast)